Water-water cycle in an organism or community that the file does not name (part 6 of 16)
Subsystem of Model Exported from COBRA Toolbox (emilpaulitz/PCM), a genome-scale metabolic model of an organism or community that the file does not name. It holds 8 reactions and 68 genes.

(continued) ATIshikawa_CG10300 and ATIshikawa_CG11170 and ATIshikawa_CG11180 and ATIshikawa_CG11190 and ATIshikawa_1G15610 and ATIshikawa_1G42930 and ATIshikawa_1G60460 and ATIshikawa_1G71010 and ATIshikawa_2G14360 and ATIshikawa_2G29790 and ATIshikawa_3G30240 and ATIshikawa_4G14180 and ATIshikawa_5G64990 and AtCg00070 and AtCg00080 and AtCg00220 and AtCg00300 and AtCg00550 and AtCg00560 and AtCg00570 and AtCg00690 and AtCg00700) or (ATIshikawa_CG10010 and ATIshikawa_CG10200 and ATIshikawa_CG10210 and ATIshikawa_CG11170 and ATIshikawa_CG11190 and ATIshikawa_CG11340 and ATIshikawa_1G15610 and ATIshikawa_1G42930 and ATIshikawa_1G60460 and ATIshikawa_1G71010 and ATIshikawa_2G14360 and ATIshikawa_2G29790 and ATIshikawa_3G30240 and ATIshikawa_4G14180 and ATIshikawa_5G64990 and AtCg00070 and AtCg00080 and AtCg00220 and AtCg00300 and AtCg00550 and AtCg00560 and AtCg00570 and AtCg00690 and AtCg00700) or (ATIshikawa_CG10010 and ATIshikawa_CG10200 and ATIshikawa_CG10210 and ATIshikawa_CG11170 and ATIshikawa_CG11180 and ATIshikawa_CG11350 and ATIshikawa_1G15610 and ATIshikawa_1G42930 and ATIshikawa_1G60460 and ATIshikawa_1G71010 and ATIshikawa_2G14360 and ATIshikawa_2G29790 and ATIshikawa_3G30240 and ATIshikawa_4G14180 and ATIshikawa_5G64990 and AtCg00070 and AtCg00080 and AtCg00220 and AtCg00300 and AtCg00550 and AtCg00560 and AtCg00570 and AtCg00690 and AtCg00700) or (ATIshikawa_CG10140 and ATIshikawa_CG10200 and ATIshikawa_CG10210 and ATIshikawa_CG11170 and ATIshikawa_CG11180 and ATIshikawa_CG11190 and ATIshikawa_1G15610 and ATIshikawa_1G42930 and ATIshikawa_1G60460 and ATIshikawa_1G71010 and ATIshikawa_2G14360 and ATIshikawa_2G29790 and ATIshikawa_3G30240 and ATIshikawa_4G14180 and ATIshikawa_5G64990 and AtCg00070 and AtCg00080 and AtCg00220 and AtCg00300 and AtCg00550 and AtCg00560 and AtCg00570 and AtCg00690 and AtCg00700) or (ATIshikawa_CG10010 and ATIshikawa_CG10200 and ATIshikawa_CG10300 and ATIshikawa_CG11170 and ATIshikawa_CG11180 and ATIshikawa_CG11190 and ATIshikawa_1G15610 and ATIshikawa_1G42930 and ATIshikawa_1G60460 and ATIshikawa_1G71010 and ATIshikawa_2G14360 and ATIshikawa_2G29790 and ATIshikawa_3G30240 and ATIshikawa_4G14180 and ATIshikawa_5G64990 and AtCg00070 and AtCg00080 and AtCg00220 and AtCg00300 and AtCg00550 and AtCg00560 and AtCg00570 and AtCg00690 and AtCg00700) or (ATIshikawa_CG10010 and ATIshikawa_CG10200 and ATIshikawa_CG10210 and ATIshikawa_CG11170 and ATIshikawa_CG11180 and ATIshikawa_CG11190 and ATIshikawa_1G15610 and ATIshikawa_1G42930 and ATIshikawa_1G60460 and ATIshikawa_1G71010 and ATIshikawa_2G14360 and ATIshikawa_2G29790 and ATIshikawa_3G30240 and ATIshikawa_4G14180 and ATIshikawa_5G64990 and AtCg00070 and AtCg00080 and AtCg00220 and AtCg00300 and AtCg00550 and AtCg00560 and AtCg00570 and AtCg00690 and AtCg00700) or (ATIshikawa_CG10200 and ATIshikawa_CG10250 and ATIshikawa_CG10790 and ATIshikawa_CG11170 and ATIshikawa_CG11460 and ATIshikawa_CG11470 and ATIshikawa_1G15610 and ATIshikawa_1G42930 and ATIshikawa_1G60460 and ATIshikawa_1G71010 and ATIshikawa_2G14360 and ATIshikawa_2G29790 and ATIshikawa_3G30240 and ATIshikawa_3G46160 and ATIshikawa_4G28850 and AtCg00070 and AtCg00080 and AtCg00220 and AtCg00300 and AtCg00550 and AtCg00560 and AtCg00570 and AtCg00690 and AtCg00700) or (ATIshikawa_CG10140 and ATIshikawa_CG10200 and ATIshikawa_CG10790 and ATIshikawa_CG11170 and ATIshikawa_CG11460 and ATIshikawa_CG11470 and ATIshikawa_1G15610 and ATIshikawa_1G42930 and ATIshikawa_1G60460 and ATIshikawa_1G71010 and ATIshikawa_2G14360 and ATIshikawa_2G29790 and ATIshikawa_3G30240 and ATIshikawa_3G46160 and ATIshikawa_4G28850 and AtCg00070 and AtCg00080 and AtCg00220 and AtCg00300 and AtCg00550 and AtCg00560 and AtCg00570 and AtCg00690 and AtCg00700) or (ATIshikawa_CG10200 and ATIshikawa_CG10250 and ATIshikawa_CG10790 and ATIshikawa_CG11170 and ATIshikawa_CG11350 and ATIshikawa_CG11460 and ATIshikawa_1G15610 and ATIshikawa_1G42930 and ATIshikawa_1G60460 and ATIshikawa_1G71010 and ATIshikawa_2G14360 and ATIshikawa_2G29790 and ATIshikawa_3G30240 and ATIshikawa_3G46160 and ATIshikawa_4G28850 and AtCg00070 and AtCg00080 and AtCg00220 and AtCg00300 and AtCg00550 and AtCg00560 and AtCg00570 and AtCg00690 and AtCg00700) or (ATIshikawa_CG10200 and ATIshikawa_CG10250 and ATIshikawa_CG10790 and ATIshikawa_CG11170 and ATIshikawa_CG11340 and ATIshikawa_CG11470 and ATIshikawa_1G15610 and ATIshikawa_1G42930 and ATIshikawa_1G60460 and ATIshikawa_1G71010 and ATIshikawa_2G14360 and ATIshikawa_2G29790 and ATIshikawa_3G30240 and ATIshikawa_3G46160 and ATIshikawa_4G28850 and AtCg00070 and AtCg00080 and AtCg00220 and AtCg00300 and AtCg00550 and AtCg00560 and AtCg00570 and AtCg00690 and AtCg00700) or (ATIshikawa_CG10200 and ATIshikawa_CG10250 and ATIshikawa_CG10640 and ATIshikawa_CG11170 and ATIshikawa_CG11460 and ATIshikawa_CG11470 and ATIshikawa_1G15610 and ATIshikawa_1G42930 and ATIshikawa_1G60460 and ATIshikawa_1G71010 and ATIshikawa_2G14360 and ATIshikawa_2G29790 and ATIshikawa_3G30240 and ATIshikawa_3G46160 and ATIshikawa_4G28850 and AtCg00070 and AtCg00080 and AtCg00220 and AtCg00300 and AtCg00550 and AtCg00560 and AtCg00570 and AtCg00690 and AtCg00700) or (ATIshikawa_CG10140 and ATIshikawa_CG10200 and ATIshikawa_CG10790 and ATIshikawa_CG11170 and ATIshikawa_CG11350 and ATIshikawa_CG11460 and ATIshikawa_1G15610 and ATIshikawa_1G42930 and ATIshikawa_1G60460 and ATIshikawa_1G71010 and ATIshikawa_2G14360 and ATIshikawa_2G29790 and ATIshikawa_3G30240 and ATIshikawa_3G46160 and ATIshikawa_4G28850 and AtCg00070 and AtCg00080 and AtCg00220 and AtCg00300 and AtCg00550 and AtCg00560 and AtCg00570 and AtCg00690 and AtCg00700) or (ATIshikawa_CG10140 and ATIshikawa_CG10200 and ATIshikawa_CG10790 and ATIshikawa_CG11170 and ATIshikawa_CG11340 and ATIshikawa_CG11470 and ATIshikawa_1G15610 and ATIshikawa_1G42930 and ATIshikawa_1G60460 and ATIshikawa_1G71010 and ATIshikawa_2G14360 and ATIshikawa_2G29790 and ATIshikawa_3G30240 and ATIshikawa_3G46160 and ATIshikawa_4G28850 and AtCg00070 and AtCg00080 and AtCg00220 and AtCg00300 and AtCg00550 and AtCg00560 and AtCg00570 and AtCg00690 and AtCg00700) or (ATIshikawa_CG10200 and ATIshikawa_CG10250 and ATIshikawa_CG10790 and ATIshikawa_CG11170 and ATIshikawa_CG11340 and ATIshikawa_CG11350 and ATIshikawa_1G15610 and ATIshikawa_1G42930 and ATIshikawa_1G60460 and ATIshikawa_1G71010 and ATIshikawa_2G14360 and ATIshikawa_2G29790 and ATIshikawa_3G30240 and ATIshikawa_3G46160 and ATIshikawa_4G28850 and AtCg00070 and AtCg00080 and AtCg00220 and AtCg00300 and AtCg00550 and AtCg00560 and AtCg00570 and AtCg00690 and AtCg00700) or (ATIshikawa_CG10010 and ATIshikawa_CG10200 and ATIshikawa_CG10790 and ATIshikawa_CG11170 and ATIshikawa_CG11460 and ATIshikawa_CG11470 and ATIshikawa_1G15610 and ATIshikawa_1G42930 and ATIshikawa_1G60460 and ATIshikawa_1G71010 and ATIshikawa_2G14360 and ATIshikawa_2G29790 and ATIshikawa_3G30240 and ATIshikawa_3G46160 and ATIshikawa_4G28850 and AtCg00070 and AtCg00080 and AtCg00220 and AtCg00300 and AtCg00550 and AtCg00560 and AtCg00570 and AtCg00690 and AtCg00700) or (ATIshikawa_CG10140 and ATIshikawa_CG10200 and ATIshikawa_CG10640 and ATIshikawa_CG11170 and ATIshikawa_CG11460 and ATIshikawa_CG11470 and ATIshikawa_1G15610 and ATIshikawa_1G42930 and ATIshikawa_1G60460 and ATIshikawa_1G71010 and ATIshikawa_2G14360 and ATIshikawa_2G29790 and ATIshikawa_3G30240 and ATIshikawa_3G46160 and ATIshikawa_4G28850 and AtCg00070 and AtCg00080 and AtCg00220 and AtCg00300 and AtCg00550 and AtCg00560 and AtCg00570 and AtCg00690 and AtCg00700) or (ATIshikawa_CG10200 and ATIshikawa_CG10250 and ATIshikawa_CG10640 and ATIshikawa_CG11170 and ATIshikawa_CG11350 and ATIshikawa_CG11460 and ATIshikawa_1G15610 and ATIshikawa_1G42930 and ATIshikawa_1G60460 and ATIshikawa_1G71010 and ATIshikawa_2G14360 and ATIshikawa_2G29790 and ATIshikawa_3G30240 and ATIshikawa_3G46160 and ATIshikawa_4G28850 and AtCg00070 and AtCg00080 and AtCg00220 and AtCg00300 and AtCg00550 and AtCg00560 and AtCg00570 and AtCg00690 and AtCg00700) or (ATIshikawa_CG10200 and ATIshikawa_CG10250 and ATIshikawa_CG10640 and ATIshikawa_CG11170 and ATIshikawa_CG11340 and ATIshikawa_CG11470 and ATIshikawa_1G15610 and ATIshikawa_1G42930 and ATIshikawa_1G60460 and ATIshikawa_1G71010 and ATIshikawa_2G14360 and ATIshikawa_2G29790 and ATIshikawa_3G30240 and ATIshikawa_3G46160 and ATIshikawa_4G28850 and AtCg00070 and AtCg00080 and AtCg00220 and AtCg00300 and AtCg00550 and AtCg00560 and AtCg00570 and AtCg00690 and AtCg00700) or (ATIshikawa_CG10200 and ATIshikawa_CG10250 and ATIshikawa_CG10790 and ATIshikawa_CG11170 and ATIshikawa_CG11190 and ATIshikawa_CG11460 and ATIshikawa_1G15610 and ATIshikawa_1G42930 and ATIshikawa_1G60460 and ATIshikawa_1G71010 and ATIshikawa_2G14360 and ATIshikawa_2G29790 and ATIshikawa_3G30240 and ATIshikawa_3G46160 and ATIshikawa_4G28850 and AtCg00070 and AtCg00080 and AtCg00220 and AtCg00300 and AtCg00550 and AtCg00560 and AtCg00570 and AtCg00690 and AtCg00700) or (ATIshikawa_CG10200 and ATIshikawa_CG10250 and ATIshikawa_CG10790 and ATIshikawa_CG11170 and ATIshikawa_CG11180 and ATIshikawa_CG11470 and ATIshikawa_1G15610 and ATIshikawa_1G42930 and ATIshikawa_1G60460 and ATIshikawa_1G71010 and ATIshikawa_2G14360 and ATIshikawa_2G29790 and ATIshikawa_3G30240 and ATIshikawa_3G46160 and ATIshikawa_4G28850 and AtCg00070 and AtCg00080 and AtCg00220 and AtCg00300 and AtCg00550 and AtCg00560 and AtCg00570 and AtCg00690 and AtCg00700) or (ATIshikawa_CG10200 and ATIshikawa_CG10250 and ATIshikawa_CG10510 and ATIshikawa_CG11170 and ATIshikawa_CG11460 and ATIshikawa_CG11470 and ATIshikawa_1G15610 and ATIshikawa_1G42930 and ATIshikawa_1G60460 and ATIshikawa_1G71010 and ATIshikawa_2G14360 and ATIshikawa_2G29790 and ATIshikawa_3G30240 and ATIshikawa_3G46160 and ATIshikawa_4G28850 and AtCg00070 and AtCg00080 and AtCg00220 and AtCg00300 and AtCg00550 and AtCg00560 and AtCg00570 and AtCg00690 and AtCg00700) or (ATIshikawa_CG10200 and ATIshikawa_CG10250 and ATIshikawa_CG10440 and ATIshikawa_CG11170 and ATIshikawa_CG11460 and ATIshikawa_CG11470 and ATIshikawa_1G15610 and ATIshikawa_1G42930 and ATIshikawa_1G60460 and ATIshikawa_1G71010 and ATIshikawa_2G14360 and ATIshikawa_2G29790 and ATIshikawa_3G30240 and ATIshikawa_3G46160 and ATIshikawa_4G28850 and AtCg00070 and AtCg00080 and AtCg00220 and AtCg00300 and AtCg00550 and AtCg00560 and AtCg00570 and AtCg00690 and AtCg00700) or (ATIshikawa_CG10140 and ATIshikawa_CG10200 and ATIshikawa_CG10790 and ATIshikawa_CG11170 and ATIshikawa_CG11340 and ATIshikawa_CG11350 and ATIshikawa_1G15610 and ATIshikawa_1G42930 and ATIshikawa_1G60460 and ATIshikawa_1G71010 and ATIshikawa_2G14360 and ATIshikawa_2G29790 and ATIshikawa_3G30240 and ATIshikawa_3G46160 and ATIshikawa_4G28850 and AtCg00070 and AtCg00080 and AtCg00220 and AtCg00300 and AtCg00550 and AtCg00560 and AtCg00570 and AtCg00690 and AtCg00700) or (ATIshikawa_CG10010 and ATIshikawa_CG10200 and ATIshikawa_CG10790 and ATIshikawa_CG11170 and ATIshikawa_CG11350 and ATIshikawa_CG11460 and ATIshikawa_1G15610 and ATIshikawa_1G42930 and ATIshikawa_1G60460 and ATIshikawa_1G71010 and ATIshikawa_2G14360 and ATIshikawa_2G29790 and ATIshikawa_3G30240 and ATIshikawa_3G46160 and ATIshikawa_4G28850 and AtCg00070 and AtCg00080 and AtCg00220 and AtCg00300 and AtCg00550 and AtCg00560 and AtCg00570 and AtCg00690 and AtCg00700) or (ATIshikawa_CG10010 and ATIshikawa_CG10200 and ATIshikawa_CG10790 and ATIshikawa_CG11170 and ATIshikawa_CG11340 and ATIshikawa_CG11470 and ATIshikawa_1G15610 and ATIshikawa_1G42930 and ATIshikawa_1G60460 and ATIshikawa_1G71010 and ATIshikawa_2G14360 and ATIshikawa_2G29790 and ATIshikawa_3G30240 and ATIshikawa_3G46160 and ATIshikawa_4G28850 and AtCg00070 and AtCg00080 and AtCg00220 and AtCg00300 and AtCg00550 and AtCg00560 and AtCg00570 and AtCg00690 and AtCg00700) or (ATIshikawa_CG10140 and ATIshikawa_CG10200 and ATIshikawa_CG10640 and ATIshikawa_CG11170 and ATIshikawa_CG11350 and ATIshikawa_CG11460 and ATIshikawa_1G15610 and ATIshikawa_1G42930 and ATIshikawa_1G60460 and ATIshikawa_1G71010 and ATIshikawa_2G14360 and ATIshikawa_2G29790 and ATIshikawa_3G30240 and ATIshikawa_3G46160 and ATIshikawa_4G28850 and AtCg00070 and AtCg00080 and AtCg00220 and AtCg00300 and AtCg00550 and AtCg00560 and AtCg00570 and AtCg00690 and AtCg00700) or (ATIshikawa_CG10140 and ATIshikawa_CG10200 and ATIshikawa_CG10640 and ATIshikawa_CG11170 and ATIshikawa_CG11340 and ATIshikawa_CG11470 and ATIshikawa_1G15610 and ATIshikawa_1G42930 and ATIshikawa_1G60460 and ATIshikawa_1G71010 and ATIshikawa_2G14360 and ATIshikawa_2G29790 and ATIshikawa_3G30240 and ATIshikawa_3G46160 and ATIshikawa_4G28850 and AtCg00070 and AtCg00080 and AtCg00220 and AtCg00300 and AtCg00550 and AtCg00560 and AtCg00570 and AtCg00690 and AtCg00700) or (ATIshikawa_CG10200 and ATIshikawa_CG10250 and ATIshikawa_CG10640 and ATIshikawa_CG11170 and ATIshikawa_CG11340 and ATIshikawa_CG11350 and ATIshikawa_1G15610 and ATIshikawa_1G42930 and ATIshikawa_1G60460 and ATIshikawa_1G71010 and ATIshikawa_2G14360 and ATIshikawa_2G29790 and ATIshikawa_3G30240 and ATIshikawa_3G46160 and ATIshikawa_4G28850 and AtCg00070 and AtCg00080 and AtCg00220 and AtCg00300 and AtCg00550 and AtCg00560 and AtCg00570 and AtCg00690 and AtCg00700) or (ATIshikawa_CG10140 and ATIshikawa_CG10200 and ATIshikawa_CG10790 and ATIshikawa_CG11170 and ATIshikawa_CG11190 and ATIshikawa_CG11460 and ATIshikawa_1G15610 and ATIshikawa_1G42930 and ATIshikawa_1G60460 and ATIshikawa_1G71010 and ATIshikawa_2G14360 and ATIshikawa_2G29790 and ATIshikawa_3G30240 and ATIshikawa_3G46160 and ATIshikawa_4G28850 and AtCg00070 and AtCg00080 and AtCg00220 and AtCg00300 and AtCg00550 and AtCg00560 and AtCg00570 and AtCg00690 and AtCg00700) or (ATIshikawa_CG10140 and ATIshikawa_CG10200 and ATIshikawa_CG10790 and ATIshikawa_CG11170 and ATIshikawa_CG11180 and ATIshikawa_CG11470 and ATIshikawa_1G15610 and ATIshikawa_1G42930 and ATIshikawa_1G60460 and ATIshikawa_1G71010 and ATIshikawa_2G14360 and ATIshikawa_2G29790 and ATIshikawa_3G30240 and ATIshikawa_3G46160 and ATIshikawa_4G28850 and AtCg00070 and AtCg00080 and AtCg00220 and AtCg00300 and AtCg00550 and AtCg00560 and AtCg00570 and AtCg00690 and AtCg00700) or (ATIshikawa_CG10140 and ATIshikawa_CG10200 and ATIshikawa_CG10510 and ATIshikawa_CG11170 and ATIshikawa_CG11460 and ATIshikawa_CG11470 and ATIshikawa_1G15610 and ATIshikawa_1G42930 and ATIshikawa_1G60460 and ATIshikawa_1G71010 and ATIshikawa_2G14360 and ATIshikawa_2G29790 and ATIshikawa_3G30240 and ATIshikawa_3G46160 and ATIshikawa_4G28850 and AtCg00070 and AtCg00080 and AtCg00220 and AtCg00300 and AtCg00550 and AtCg00560 and AtCg00570 and AtCg00690 and AtCg00700) or (ATIshikawa_CG10010 and ATIshikawa_CG10200 and ATIshikawa_CG10640 and ATIshikawa_CG11170 and ATIshikawa_CG11460 and ATIshikawa_CG11470 and ATIshikawa_1G15610 and ATIshikawa_1G42930 and ATIshikawa_1G60460 and ATIshikawa_1G71010 and ATIshikawa_2G14360 and ATIshikawa_2G29790 and ATIshikawa_3G30240 and ATIshikawa_3G46160 and ATIshikawa_4G28850 and AtCg00070 and AtCg00080 and AtCg00220 and AtCg00300 and AtCg00550 and AtCg00560 and AtCg00570 and AtCg00690 and AtCg00700) or (ATIshikawa_CG10200 and ATIshikawa_CG10250 and ATIshikawa_CG10790 and ATIshikawa_CG11170 and ATIshikawa_CG11190 and ATIshikawa_CG11340 and ATIshikawa_1G15610 and ATIshikawa_1G42930 and ATIshikawa_1G60460 and ATIshikawa_1G71010 and ATIshikawa_2G14360 and ATIshikawa_2G29790 and ATIshikawa_3G30240 and ATIshikawa_3G46160 and ATIshikawa_4G28850 and AtCg00070 and AtCg00080 and AtCg00220 and AtCg00300 and AtCg00550 and AtCg00560 and AtCg00570 and AtCg00690 and AtCg00700) or (ATIshikawa_CG10200 and ATIshikawa_CG10250 and ATIshikawa_CG10790 and ATIshikawa_CG11170 and ATIshikawa_CG11180 and ATIshikawa_CG11350 and ATIshikawa_1G15610 and ATIshikawa_1G42930 and ATIshikawa_1G60460 and ATIshikawa_1G71010 and ATIshikawa_2G14360 and ATIshikawa_2G29790 and ATIshikawa_3G30240 and ATIshikawa_3G46160 and ATIshikawa_4G28850 and AtCg00070 and AtCg00080 and AtCg00220 and AtCg00300 and AtCg00550 and AtCg00560 and AtCg00570 and AtCg00690 and AtCg00700) or (ATIshikawa_CG10200 and ATIshikawa_CG10250 and ATIshikawa_CG10510 and ATIshikawa_CG11170 and ATIshikawa_CG11350 and ATIshikawa_CG11460 and ATIshikawa_1G15610 and ATIshikawa_1G42930 and ATIshikawa_1G60460 and ATIshikawa_1G71010 and ATIshikawa_2G14360 and ATIshikawa_2G29790 and ATIshikawa_3G30240 and ATIshikawa_3G46160 and ATIshikawa_4G28850 and AtCg00070 and AtCg00080 and AtCg00220 and AtCg00300 and AtCg00550 and AtCg00560 and AtCg00570 and AtCg00690 and AtCg00700) or (ATIshikawa_CG10200 and ATIshikawa_CG10250 and ATIshikawa_CG10510 and ATIshikawa_CG11170 and ATIshikawa_CG11340 and ATIshikawa_CG11470 and ATIshikawa_1G15610 and ATIshikawa_1G42930 and ATIshikawa_1G60460 and ATIshikawa_1G71010 and ATIshikawa_2G14360 and ATIshikawa_2G29790 and ATIshikawa_3G30240 and ATIshikawa_3G46160 and ATIshikawa_4G28850 and AtCg00070 and AtCg00080 and AtCg00220 and AtCg00300 and AtCg00550 and AtCg00560 and AtCg00570 and AtCg00690 and AtCg00700) or (ATIshikawa_CG10200 and ATIshikawa_CG10250 and ATIshikawa_CG10640 and ATIshikawa_CG11170 and ATIshikawa_CG11190 and ATIshikawa_CG11460 and ATIshikawa_1G15610 and ATIshikawa_1G42930 and ATIshikawa_1G60460 and ATIshikawa_1G71010 and ATIshikawa_2G14360 and ATIshikawa_2G29790 and ATIshikawa_3G30240 and ATIshikawa_3G46160 and ATIshikawa_4G28850 and AtCg00070 and AtCg00080 and AtCg00220 and AtCg00300 and AtCg00550 and AtCg00560 and AtCg00570 and AtCg00690 and AtCg00700) or (ATIshikawa_CG10200 and ATIshikawa_CG10250 and ATIshikawa_CG10640 and ATIshikawa_CG11170 and ATIshikawa_CG11180 and ATIshikawa_CG11470 and ATIshikawa_1G15610 and ATIshikawa_1G42930 and ATIshikawa_1G60460 and ATIshikawa_1G71010 and ATIshikawa_2G14360 and ATIshikawa_2G29790 and ATIshikawa_3G30240 and ATIshikawa_3G46160 and ATIshikawa_4G28850 and AtCg00070 and AtCg00080 and AtCg00220 and AtCg00300 and AtCg00550 and AtCg00560 and AtCg00570 and AtCg00690 and AtCg00700) or (ATIshikawa_CG10140 and ATIshikawa_CG10200 and ATIshikawa_CG10440 and ATIshikawa_CG11170 and ATIshikawa_CG11460 and ATIshikawa_CG11470 and ATIshikawa_1G15610 and ATIshikawa_1G42930 and ATIshikawa_1G60460 and ATIshikawa_1G71010 and ATIshikawa_2G14360 and ATIshikawa_2G29790 and ATIshikawa_3G30240 and ATIshikawa_3G46160 and ATIshikawa_4G28850 and AtCg00070 and AtCg00080 and AtCg00220 and AtCg00300 and AtCg00550 and AtCg00560 and AtCg00570 and AtCg00690 and AtCg00700) or (ATIshikawa_CG10200 and ATIshikawa_CG10250 and ATIshikawa_CG10440 and ATIshikawa_CG11170 and ATIshikawa_CG11350 and ATIshikawa_CG11460 and ATIshikawa_1G15610 and ATIshikawa_1G42930 and ATIshikawa_1G60460 and ATIshikawa_1G71010 and ATIshikawa_2G14360 and ATIshikawa_2G29790 and ATIshikawa_3G30240 and ATIshikawa_3G46160 and ATIshikawa_4G28850 and AtCg00070 and AtCg00080 and AtCg00220 and AtCg00300 and AtCg00550 and AtCg00560 and AtCg00570 and AtCg00690 and AtCg00700) or (ATIshikawa_CG10200 and ATIshikawa_CG10250 and ATIshikawa_CG10440 and ATIshikawa_CG11170 and ATIshikawa_CG11340 and ATIshikawa_CG11470 and ATIshikawa_1G15610 and ATIshikawa_1G42930 and ATIshikawa_1G60460 and ATIshikawa_1G71010 and ATIshikawa_2G14360 and ATIshikawa_2G29790 and ATIshikawa_3G30240 and ATIshikawa_3G46160 and ATIshikawa_4G28850 and AtCg00070 and AtCg00080 and AtCg00220 and AtCg00300 and AtCg00550 and AtCg00560 and AtCg00570 and AtCg00690 and AtCg00700) or (ATIshikawa_CG10010 and ATIshikawa_CG10200 and ATIshikawa_CG10790 and ATIshikawa_CG11170 and ATIshikawa_CG11340 and ATIshikawa_CG11350 and ATIshikawa_1G15610 and ATIshikawa_1G42930 and ATIshikawa_1G60460 and ATIshikawa_1G71010 and ATIshikawa_2G14360 and ATIshikawa_2G29790 and ATIshikawa_3G30240 and ATIshikawa_3G46160 and ATIshikawa_4G28850 and AtCg00070 and AtCg00080 and AtCg00220 and AtCg00300 and AtCg00550 and AtCg00560 and AtCg00570 and AtCg00690 and AtCg00700) or (ATIshikawa_CG10200 and ATIshikawa_CG10250 and ATIshikawa_CG10300 and ATIshikawa_CG11170 and ATIshikawa_CG11460 and ATIshikawa_CG11470 and ATIshikawa_1G15610 and ATIshikawa_1G42930 and ATIshikawa_1G60460 and ATIshikawa_1G71010 and ATIshikawa_2G14360 and ATIshikawa_2G29790 and ATIshikawa_3G30240 and ATIshikawa_3G46160 and ATIshikawa_4G28850 and AtCg00070 and AtCg00080 and AtCg00220 and AtCg00300 and AtCg00550 and AtCg00560 and AtCg00570 and AtCg00690 and AtCg00700) or (ATIshikawa_CG10140 and ATIshikawa_CG10200 and ATIshikawa_CG10640 and ATIshikawa_CG11170 and ATIshikawa_CG11340 and ATIshikawa_CG11350 and ATIshikawa_1G15610 and ATIshikawa_1G42930 and ATIshikawa_1G60460 and ATIshikawa_1G71010 and ATIshikawa_2G14360 and ATIshikawa_2G29790 and ATIshikawa_3G30240 and ATIshikawa_3G46160 and ATIshikawa_4G28850 and AtCg00070 and AtCg00080 and AtCg00220 and AtCg00300 and AtCg00550 and AtCg00560 and AtCg00570 and AtCg00690 and AtCg00700) or (ATIshikawa_CG10140 and ATIshikawa_CG10200 and ATIshikawa_CG10790 and ATIshikawa_CG11170 and ATIshikawa_CG11190 and ATIshikawa_CG11340 and ATIshikawa_1G15610 and ATIshikawa_1G42930 and ATIshikawa_1G60460 and ATIshikawa_1G71010 and ATIshikawa_2G14360 and ATIshikawa_2G29790 and ATIshikawa_3G30240 and ATIshikawa_3G46160 and ATIshikawa_4G28850 and AtCg00070 and AtCg00080 and AtCg00220 and AtCg00300 and AtCg00550 and AtCg00560 and AtCg00570 and AtCg00690 and AtCg00700) or (ATIshikawa_CG10140 and ATIshikawa_CG10200 and ATIshikawa_CG10790 and ATIshikawa_CG11170 and ATIshikawa_CG11180 and ATIshikawa_CG11350 and ATIshikawa_1G15610 and ATIshikawa_1G42930 and ATIshikawa_1G60460 and ATIshikawa_1G71010 and ATIshikawa_2G14360 and ATIshikawa_2G29790 and ATIshikawa_3G30240 and ATIshikawa_3G46160 and ATIshikawa_4G28850 and AtCg00070 and AtCg00080 and AtCg00220 and AtCg00300 and AtCg00550 and AtCg00560 and AtCg00570 and AtCg00690 and AtCg00700) or (ATIshikawa_CG10140 and ATIshikawa_CG10200 and ATIshikawa_CG10510 and ATIshikawa_CG11170 and ATIshikawa_CG11350 and ATIshikawa_CG11460 and ATIshikawa_1G15610 and ATIshikawa_1G42930 and ATIshikawa_1G60460 and ATIshikawa_1G71010 and ATIshikawa_2G14360 and ATIshikawa_2G29790 and ATIshikawa_3G30240 and ATIshikawa_3G46160 and ATIshikawa_4G28850 and AtCg00070 and AtCg00080 and AtCg00220 and AtCg00300 and AtCg00550 and AtCg00560 and AtCg00570 and AtCg00690 and AtCg00700) or (ATIshikawa_CG10140 and ATIshikawa_CG10200 and ATIshikawa_CG10510 and ATIshikawa_CG11170 and ATIshikawa_CG11340 and ATIshikawa_CG11470 and ATIshikawa_1G15610 and ATIshikawa_1G42930 and ATIshikawa_1G60460 and ATIshikawa_1G71010 and ATIshikawa_2G14360 and ATIshikawa_2G29790 and ATIshikawa_3G30240 and ATIshikawa_3G46160 and ATIshikawa_4G28850 and AtCg00070 and AtCg00080 and AtCg00220 and AtCg00300 and AtCg00550 and AtCg00560 and AtCg00570 and AtCg00690 and AtCg00700) or (ATIshikawa_CG10010 and ATIshikawa_CG10200 and ATIshikawa_CG10640 and ATIshikawa_CG11170 and ATIshikawa_CG11350 and ATIshikawa_CG11460 and ATIshikawa_1G15610 and ATIshikawa_1G42930 and ATIshikawa_1G60460 and ATIshikawa_1G71010 and ATIshikawa_2G14360 and ATIshikawa_2G29790 and ATIshikawa_3G30240 and ATIshikawa_3G46160 and ATIshikawa_4G28850 and AtCg00070 and AtCg00080 and AtCg00220 and AtCg00300 and AtCg00550 and AtCg00560 and AtCg00570 and AtCg00690 and AtCg00700) or (ATIshikawa_CG10010 and ATIshikawa_CG10200 and ATIshikawa_CG10640 and ATIshikawa_CG11170 and ATIshikawa_CG11340 and ATIshikawa_CG11470 and ATIshikawa_1G15610 and ATIshikawa_1G42930 and ATIshikawa_1G60460 and ATIshikawa_1G71010 and ATIshikawa_2G14360 and ATIshikawa_2G29790 and ATIshikawa_3G30240 and ATIshikawa_3G46160 and ATIshikawa_4G28850 and AtCg00070 and AtCg00080 and AtCg00220 and AtCg00300 and AtCg00550 and AtCg00560 and AtCg00570 and AtCg00690 and AtCg00700) or (ATIshikawa_CG10200 and ATIshikawa_CG10250 and ATIshikawa_CG10510 and ATIshikawa_CG11170 and ATIshikawa_CG11340 and ATIshikawa_CG11350 and ATIshikawa_1G15610 and ATIshikawa_1G42930 and ATIshikawa_1G60460 and ATIshikawa_1G71010 and ATIshikawa_2G14360 and ATIshikawa_2G29790 and ATIshikawa_3G30240 and ATIshikawa_3G46160 and ATIshikawa_4G28850 and AtCg00070 and AtCg00080 and AtCg00220 and AtCg00300 and AtCg00550 and AtCg00560 and AtCg00570 and AtCg00690 and AtCg00700) or (ATIshikawa_CG10010 and ATIshikawa_CG10200 and ATIshikawa_CG10790 and ATIshikawa_CG11170 and ATIshikawa_CG11190 and ATIshikawa_CG11460 and ATIshikawa_1G15610 and ATIshikawa_1G42930 and ATIshikawa_1G60460 and ATIshikawa_1G71010 and ATIshikawa_2G14360 and ATIshikawa_2G29790 and ATIshikawa_3G30240 and ATIshikawa_3G46160 and ATIshikawa_4G28850 and AtCg00070 and AtCg00080 and AtCg00220 and AtCg00300 and AtCg00550 and AtCg00560 and AtCg00570 and AtCg00690 and AtCg00700) or (ATIshikawa_CG10010 and ATIshikawa_CG10200 and ATIshikawa_CG10790 and ATIshikawa_CG11170 and ATIshikawa_CG11180 and ATIshikawa_CG11470 and ATIshikawa_1G15610 and ATIshikawa_1G42930 and ATIshikawa_1G60460 and ATIshikawa_1G71010 and ATIshikawa_2G14360 and ATIshikawa_2G29790 and ATIshikawa_3G30240 and ATIshikawa_3G46160 and ATIshikawa_4G28850 and AtCg00070 and AtCg00080 and AtCg00220 and AtCg00300 and AtCg00550 and AtCg00560 and AtCg00570 and AtCg00690 and AtCg00700) or (ATIshikawa_CG10010 and ATIshikawa_CG10200 and ATIshikawa_CG10510 and ATIshikawa_CG11170 and ATIshikawa_CG11460 and ATIshikawa_CG11470 and ATIshikawa_1G15610 and ATIshikawa_1G42930 and ATIshikawa_1G60460 and ATIshikawa_1G71010 and ATIshikawa_2G14360 and ATIshikawa_2G29790 and ATIshikawa_3G30240 and ATIshikawa_3G46160 and ATIshikawa_4G28850 and AtCg00070 and AtCg00080 and AtCg00220 and AtCg00300 and AtCg00550 and AtCg00560 and AtCg00570 and AtCg00690 and AtCg00700) or (ATIshikawa_CG10140 and ATIshikawa_CG10200 and ATIshikawa_CG10640 and ATIshikawa_CG11170 and ATIshikawa_CG11190 and ATIshikawa_CG11460 and ATIshikawa_1G15610 and ATIshikawa_1G42930 and ATIshikawa_1G60460 and ATIshikawa_1G71010 and ATIshikawa_2G14360 and ATIshikawa_2G29790 and ATIshikawa_3G30240 and ATIshikawa_3G46160 and ATIshikawa_4G28850 and AtCg00070 and AtCg00080 and AtCg00220 and AtCg00300 and AtCg00550 and AtCg00560 and AtCg00570 and AtCg00690 and AtCg00700) or (ATIshikawa_CG10140 and ATIshikawa_CG10200 and ATIshikawa_CG10640 and ATIshikawa_CG11170 and ATIshikawa_CG11180 and ATIshikawa_CG11470 and ATIshikawa_1G15610 and ATIshikawa_1G42930 and ATIshikawa_1G60460 and ATIshikawa_1G71010 and ATIshikawa_2G14360 and ATIshikawa_2G29790 and ATIshikawa_3G30240 and ATIshikawa_3G46160 and ATIshikawa_4G28850 and AtCg00070 and AtCg00080 and AtCg00220 and AtCg00300 and AtCg00550 and AtCg00560 and AtCg00570 and AtCg00690 and AtCg00700) or (ATIshikawa_CG10200 and ATIshikawa_CG10250 and ATIshikawa_CG10640 and ATIshikawa_CG11170 and ATIshikawa_CG11190 and ATIshikawa_CG11340 and ATIshikawa_1G15610 and ATIshikawa_1G42930 and ATIshikawa_1G60460 and ATIshikawa_1G71010 and ATIshikawa_2G14360 and ATIshikawa_2G29790 and ATIshikawa_3G30240 and ATIshikawa_3G46160 and ATIshikawa_4G28850 and AtCg00070 and AtCg00080 and AtCg00220 and AtCg00300 and AtCg00550 and AtCg00560 and AtCg00570 and AtCg00690 and AtCg00700) or (ATIshikawa_CG10200 and ATIshikawa_CG10250 and ATIshikawa_CG10640 and ATIshikawa_CG11170 and ATIshikawa_CG11180 and ATIshikawa_CG11350 and ATIshikawa_1G15610 and ATIshikawa_1G42930 and ATIshikawa_1G60460 and ATIshikawa_1G71010 and ATIshikawa_2G14360 and ATIshikawa_2G29790 and ATIshikawa_3G30240 and ATIshikawa_3G46160 and ATIshikawa_4G28850 and AtCg00070 and AtCg00080 and AtCg00220 and AtCg00300 and AtCg00550 and AtCg00560 and AtCg00570 and AtCg00690 and AtCg00700) or (ATIshikawa_CG10200 and ATIshikawa_CG10250 and ATIshikawa_CG10790 and ATIshikawa_CG11170 and ATIshikawa_CG11180 and ATIshikawa_CG11190 and ATIshikawa_1G15610 and ATIshikawa_1G42930 and ATIshikawa_1G60460 and ATIshikawa_1G71010 and ATIshikawa_2G14360 and ATIshikawa_2G29790 and ATIshikawa_3G30240 and ATIshikawa_3G46160 and ATIshikawa_4G28850 and AtCg00070 and AtCg00080 and AtCg00220 and AtCg00300 and AtCg00550 and AtCg00560 and AtCg00570 and AtCg00690 and AtCg00700) or (ATIshikawa_CG10200 and ATIshikawa_CG10250 and ATIshikawa_CG10510 and ATIshikawa_CG11170 and ATIshikawa_CG11190 and ATIshikawa_CG11460 and ATIshikawa_1G15610 and ATIshikawa_1G42930 and ATIshikawa_1G60460 and ATIshikawa_1G71010 and ATIshikawa_2G14360 and ATIshikawa_2G29790 and ATIshikawa_3G30240 and ATIshikawa_3G46160 and ATIshikawa_4G28850 and AtCg00070 and AtCg00080 and AtCg00220 and AtCg00300 and AtCg00550 and AtCg00560 and AtCg00570 and AtCg00690 and AtCg00700) or (ATIshikawa_CG10200 and ATIshikawa_CG10250 and ATIshikawa_CG10510 and ATIshikawa_CG11170 and ATIshikawa_CG11180 and ATIshikawa_CG11470 and ATIshikawa_1G15610 and ATIshikawa_1G42930 and ATIshikawa_1G60460 and ATIshikawa_1G71010 and ATIshikawa_2G14360 and ATIshikawa_2G29790 and ATIshikawa_3G30240 and ATIshikawa_3G46160 and ATIshikawa_4G28850 and AtCg00070 and AtCg00080 and AtCg00220 and AtCg00300 and AtCg00550 and AtCg00560 and AtCg00570 and AtCg00690 and AtCg00700) or (ATIshikawa_CG10200 and ATIshikawa_CG10210 and ATIshikawa_CG10250 and ATIshikawa_CG11170 and ATIshikawa_CG11460 and ATIshikawa_CG11470 and ATIshikawa_1G15610 and ATIshikawa_1G42930 and ATIshikawa_1G60460 and ATIshikawa_1G71010 and ATIshikawa_2G14360 and ATIshikawa_2G29790 and ATIshikawa_3G30240 and ATIshikawa_3G46160 and ATIshikawa_4G28850 and AtCg00070 and AtCg00080 and AtCg00220 and AtCg00300 and AtCg00550 and AtCg00560 and AtCg00570 and AtCg00690 and AtCg00700) or (ATIshikawa_CG10140 and ATIshikawa_CG10200 and ATIshikawa_CG10440 and ATIshikawa_CG11170 and ATIshikawa_CG11350 and ATIshikawa_CG11460 and ATIshikawa_1G15610 and ATIshikawa_1G42930 and ATIshikawa_1G60460 and ATIshikawa_1G71010 and ATIshikawa_2G14360 and ATIshikawa_2G29790 and ATIshikawa_3G30240 and ATIshikawa_3G46160 and ATIshikawa_4G28850 and AtCg00070 and AtCg00080 and AtCg00220 and AtCg00300 and AtCg00550 and AtCg00560 and AtCg00570 and AtCg00690 and AtCg00700) or (ATIshikawa_CG10140 and ATIshikawa_CG10200 and ATIshikawa_CG10440 and ATIshikawa_CG11170 and ATIshikawa_CG11340 and ATIshikawa_CG11470 and ATIshikawa_1G15610 and ATIshikawa_1G42930 and ATIshikawa_1G60460 and ATIshikawa_1G71010 and ATIshikawa_2G14360 and ATIshikawa_2G29790 and ATIshikawa_3G30240